2775506928_genes (wtscott31/megasphaera-mjr8396c-gem): L-carnitine degradation III
Organism: an organism or community that the file does not name
4 reactions and 7 genes.

reaction | equation | compartment | EC | gene rule | PMID
(S)-malate:NAD+ oxidoreductase (decarboxylating) | NAD + L-Malate → CO2 + Pyruvate + NADH | cytosol | 1.1.1.38 | 2776382779 or 2776383029 | -
oxaloacetate carboxy-lyase (pyruvate-forming) | H+ + Oxaloacetate → CO2 + Pyruvate | cytosol | 1.1.1.38 | 2776381754 or 2776382270 or 2776382307 or 2776382779 or 2776383029 | -
Acetaldehyde:NADP+ oxidoreductase | H2O + NADP + Acetaldehyde → 2 H+ + NADPH + Acetate | cytosol | 1.2.1.4 | 2776383028 or 2776383276 | -
6-Oxohexanoate:NADP oxidoreductase | H2O + NADP + 6-Oxohexanoate ⇌ 2 H+ + NADPH + Adipate | cytosol | 1.2.1.4 | 2776383028 or 2776383276 | -

Genes: 2776382779, 2776383029, 2776381754, 2776382270, 2776382307, 2776383028, 2776383276